Threonine and Lysine Metabolism in Wigglesworthia glossinidia endosymbiont of Glossina morsitans morsitans Yale colony
Subsystem of EMBL GEMs Wigglesworthia glossinidia endosymbiont of Glossina morsitans morsitans Yale colony, a genome-scale metabolic model of Wigglesworthia glossinidia endosymbiont of Glossina morsitans morsitans Yale colony. It holds 10 reactions and 7 genes.
The model file names no subsystems; reactions are grouped by the subsystem or pathway that their identifiers have in BiGG, VMH, KEGG or MetaCyc, so a group may be only a fragment of its pathway.

1. Aspartate kinase (ASPK), EC 2.7.2.4
   L-Aspartate + ATP <=> 4-Phospho-L-aspartate + ADP  (cytosol)
   Genes: WP_014353943.1

2. Aspartate-semialdehyde dehydrogenase (ASAD), EC 1.2.1.11
   L-Aspartate 4-semialdehyde + NADP+ + Phosphate <=> 4-Phospho-L-aspartate + H+ + NADPH  (cytosol)
   Genes: WP_014354093.1

3. L-allo-threonine dehydrogenase (ATHRDHr), EC 1.1.1.381
   L-Allo-threonine + NADP+ <=> L-2-Amino-3-oxobutanoate + H+ + NADPH  (cytosol)

4. Homoserine dehydrogenase (NADPH) (HSDy), EC 1.1.1.3
   L-Homoserine + NADP+ <=> L-Aspartate 4-semialdehyde + H+ + NADPH  (cytosol)
   Genes: WP_014353943.1

5. Dihydrodipicolinate synthase (DHDPS)
   L-Aspartate 4-semialdehyde + Pyruvate => 2,3-Dihydrodipicolinate + H+ + 2 H2O  (cytosol)
   Genes: WP_014354206.1

6. Dihydrodipicolinate reductase (NADPH) (DHDPRy), EC 1.3.1.26
   2,3-Dihydrodipicolinate + H+ + NADPH => NADP+ + 2,3,4,5-Tetrahydrodipicolinate  (cytosol)
   Genes: WP_014353827.1

7. Tetrahydrodipicolinate succinylase (THDPS), EC 2.3.1.117
   H2O + Succinyl-CoA + 2,3,4,5-Tetrahydrodipicolinate => CoA + N-Succinyl-2-L-amino-6-oxoheptanedioate  (cytosol)
   Genes: WP_014354143.1

8. Succinyldiaminopimelate transaminase (SDPTA), EC 2.6.1.17
   2-Oxoglutarate + N-Succinyl-LL-2,6-diaminoheptanedioate <=> L-Glutamate + N-Succinyl-2-L-amino-6-oxoheptanedioate  (cytosol)

9. Succinyl-diaminopimelate desuccinylase (SDPDS), EC 3.5.1.18
   H2O + N-Succinyl-LL-2,6-diaminoheptanedioate => LL-2,6-Diaminoheptanedioate + Succinate  (cytosol)
   Genes: WP_014354257.1

10. Diaminopimelate epimerase (DAPE), EC 5.1.1.7
   LL-2,6-Diaminoheptanedioate <=> Meso-2,6-Diaminoheptanedioate  (cytosol)
   Genes: WP_081469470.1